One subsystem of KBase model GCF_000230555.1, a genome-scale metabolic model of Pelagibacterium halotolerans B2: 12 reactions and 5 genes.
The model file names no subsystems; reactions are grouped by the subsystem or pathway that their identifiers have in BiGG, VMH, KEGG or MetaCyc, so a group may be only a fragment of its pathway.

reaction | equation | compartment | EC | gene rule | PMID
dimethyallyl diphosphate:NADP+ oxidoreductase | NADPH + H+ + 1-Hydroxy-2-methyl-2-butenyl 4-diphosphate => H2O + NADP + DMAPP | cytosol | 1.17.1.2 | KKY_RS02655 | -
Dimethylallyl-diphosphate:isopentenyl-diphosphate | Isopentenyldiphosphate + DMAPP => PPi + H+ + Geranyldiphosphate | cytosol | 2.5.1.1 | KKY_RS14810 | -
Geranyl-diphosphate:isopentenyl-diphosphate geranyltrans-transferase | Isopentenyldiphosphate + Geranyldiphosphate => PPi + H+ + Farnesyldiphosphate | cytosol | 2.5.1.10 | KKY_RS14810 | -
Undecaprenyl diphosphate synthase | 8 Isopentenyldiphosphate + Farnesyldiphosphate <=> 8 PPi + 8 H+ + Bactoprenyl diphosphate | cytosol | 2.5.1.31 | KKY_RS06450 | -
(2E,6E)-farnesyl-diphosphate:isopentenyl-diphosphate farnesyltranstransferase (adding 3 isopentenyl units) | 3 Isopentenyldiphosphate + Farnesyldiphosphate => 3 PPi + 3 H+ + all-trans-Hexaprenyl diphosphate | cytosol | 2.5.1.83 | - | -
1-hydroxy-2-methyl-2-(E)-butenyl 4-diphosphate reductase (dmpp) | NADH + H+ + 1-Hydroxy-2-methyl-2-butenyl 4-diphosphate => H2O + NAD + DMAPP | cytosol | 1.17.1.2 | KKY_RS02655 | -
isopentenyl-diphosphate:NAD+ oxidoreductase | NADH + H+ + 1-Hydroxy-2-methyl-2-butenyl 4-diphosphate => H2O + NAD + Isopentenyldiphosphate | cytosol | 1.17.1.2 | KKY_RS02655 | -
isopentenyl-diphosphate:NAD(P)+ oxidoreductase | NADPH + H+ + 1-Hydroxy-2-methyl-2-butenyl 4-diphosphate => H2O + NADP + Isopentenyldiphosphate | cytosol | 1.17.1.2 | KKY_RS02655 | -
1-Deoxy-D-xylulose-5-phosphate isomeroreductase | NADPH + H+ + 1-deoxy-D-xylulose5-phosphate => NADP + 2-C-methyl-D-erythritol4-phosphate | cytosol | 1.1.1.267 | - | -
CTP: 2-C-Methyl-D-erythritol 4-phosphate cytidylyltransferase | CTP + 2-C-methyl-D-erythritol4-phosphate <=> PPi + 4--cytidine5-diphospho-2-C-methyl-D-erythritol | cytosol | 2.7.7.60 | KKY_RS06720 | -
ATP:4-(Cytidine 5'-diphospho)-2-C-methyl-D-erythritol 2-phosphotransferase | ATP + 4--cytidine5-diphospho-2-C-methyl-D-erythritol <=> ADP + H+ + 2-phospho-4--cytidine5-diphospho-2-C-methyl-D-erythritol | cytosol | 2.7.1.148 | KKY_RS02580 | -
2-Phospho-4-(cytidine 5'-diphospho)-2-C-methyl-D-erythritol CMP-lyase (cyclizing) | 2-phospho-4--cytidine5-diphospho-2-C-methyl-D-erythritol <=> CMP + 2-C-methyl-D-erythritol2-4-cyclodiphosphate | cytosol | 4.6.1.12 | KKY_RS06720 | -

Genes: KKY_RS02655, KKY_RS06720, KKY_RS02580, KKY_RS14810, KKY_RS06450

Subsystem: Terpenoid backbone biosynthesis